Path2Models BMID000000141951: Valine, leucine and isoleucine degradation
Organism: Lactobacillus plantarum (strain ATCC BAA-793 / NCIMB 8826 / WCFS1)
13 reactions and 8 genes.
The model assigns no subsystems; reactions are grouped by the KEGG pathway of their KEGG reaction, so a group may be only a fragment of its pathway. Arrows are two-way because the pipeline did not curate directions.

- H(+) + CoA + (3S)-3-hydroxy-3-methylglutaryl-CoA(5-) ⇌ acetoacetyl-CoA(4-) + H2O + acetyl-CoA(4-) in the intracellular. acetyl-CoA:acetoacetyl-CoA C-acetyltransferase (thioester-hydrolysing, carboxymethyl-forming) (EC 2.3.3.10, 4.1.3.5), encoded by lp_2067. KEGG R01978.
- H2O + L-isoleucine zwitterion + dioxygen ⇌ NH4(+) + hydrogen peroxide + (S)-3-methyl-2-oxovalerate in the intracellular. L-Isoleucine:oxygen oxidoreductase (deaminating) (EC 1.4.3.2), encoded by lp_2390. KEGG R02197.
- 2-oxoglutarate + L-isoleucine zwitterion ⇌ (S)-3-methyl-2-oxovalerate + L-glutamate in the intracellular. L-Isoleucine:2-oxoglutarate aminotransferase (EC 2.6.1.42, 2.6.1.67), encoded by lp_2390. KEGG R02199.
- 2 H(+) + (S)-3-methyl-2-oxovalerate + Thiamine diphosphate ⇌ CO(2) + 2-Methyl-1-hydroxybutyl-TPP in the intracellular. R07603 (EC 1.2.4.4), encoded by lp_2151. KEGG R07603.
- H(+) + [Dihydrolipoyllysine-residue (2-methylpropanoyl)transferase] S-(2-methylbutanoyl)dihydrolipoyllysine + Thiamine diphosphate ⇌ 2-Methyl-1-hydroxybutyl-TPP + Enzyme N6-(lipoyl)lysine in the intracellular. R07604 (EC 1.2.4.4), encoded by lp_2151. KEGG R07604.
- H(+) + NADH(2-) + Enzyme N6-(lipoyl)lysine ⇌ dihydrolipoylprotein + NAD(+) in the intracellular. enzyme N6-(dihydrolipoyl)lysine:NAD+ oxidoreductase (EC 1.8.1.4), encoded by lp_2151 or lp_2152 or lp_2153 or lp_2154. KEGG R07618.
- dihydrolipoylprotein + 2-methylbutanoyl-CoA ⇌ CoA + [Dihydrolipoyllysine-residue (2-methylpropanoyl)transferase] S-(2-methylbutanoyl)dihydrolipoyllysine in the intracellular. (S)-2-methylbutanoyl-CoA:enzyme N6-(dihydrolipoyl)lysine S-(2-methylbutanoyl)transferase (EC 2.3.1.168), encoded by lp_2151. KEGG R03174.
- H2O + NAD(+) + (S)-methylmalonate semialdehyde ⇌ 2 H(+) + NADH(2-) + methylmalonate(2-) in the intracellular. (S)-Methylmalonate semialdehyde:NAD+ oxidoreductase (EC 1.2.1.3), encoded by lp_0047. KEGG R03869.
- 3-hydroxy-2-isobutyrate + NAD(+) ⇌ H(+) + NADH(2-) + (S)-methylmalonate semialdehyde in the intracellular. 3-Hydroxy-2-methylpropanoate:NAD+ oxidoreductase (EC 1.1.1.31, 1.1.1.35), encoded by lp_2548. KEGG R05066.
- H(+) + NADH(2-) + NH4(+) + 4-methyl-2-oxopentanoate ⇌ L-leucine zwitterion + H2O + NAD(+) in the intracellular. L-leucine:NAD+ oxidoreductase (deaminating) (EC 1.4.1.9), encoded by lp_2390. KEGG R01088.
- 4-methyl-2-oxopentanoate + L-glutamate ⇌ L-leucine zwitterion + 2-oxoglutarate in the intracellular. L-Leucine:2-oxoglutarate aminotransferase (EC 2.6.1.42, 2.6.1.6, 2.6.1.67), encoded by lp_2390. KEGG R01090.
- 3-methyl-2-oxobutanoate + L-glutamate ⇌ L-valine zwitterion + 2-oxoglutarate in the intracellular. L-Valine:2-oxoglutarate aminotransferase (EC 2.6.1.42, 2.6.1.6), encoded by lp_2390. KEGG R01214.
- H(+) + NADH(2-) + NH4(+) + 3-methyl-2-oxobutanoate ⇌ L-valine zwitterion + H2O + NAD(+) in the intracellular. L-Valine:NAD+ oxidoreductase(deaminating) (EC 1.4.1.23, 1.4.1.9), encoded by lp_2390. KEGG R01434.